One subsystem of AGORA2 Acinetobacter lwoffii NCTC 5866, a genome-scale metabolic model of Acinetobacter lwoffii NCTC 5866, version 2.01: 5 reactions and 7 genes.

1. 8-amino-7-oxononanoate synthase, EC 2.3.1.47
   L-alanine + H+ + Pimeloyl-CoA ⇌ 8-Amino-7-oxononanoate + CO2 + CoA  (cytosol)
   MetaNetX MNXR733

2. adenosylmethionine-8-amino-7-oxononanoate transaminase, EC 2.6.1.62
   8-Amino-7-oxononanoate + S-Adenosyl-L-methionine ⇌ S-Adenosyl-4-methylthio-2-oxobutanoate + 7,8-Diaminononanoate  (cytosol)
   Genes: 981327.3.3064.peg
   MetaNetX MNXR700

3. dethiobiotin synthase, EC 6.3.3.3
   ATP + CO2 + 7,8-Diaminononanoate → ADP + Dethiobiotin + 3 H+ + phosphate  (cytosol)
   Genes: 981327.3.3052.peg
   MetaNetX MNXR1455

4. Biotin synthase, EC 2.8.1.6
   S-Adenosyl-L-methionine + Dethiobiotin + Sulfur → Biotin + 5-Deoxyadenosine + H+ + L-methionine  (cytosol)
   Genes: 981327.3.1102.peg or 981327.3.3073.peg
   MetaNetX MNXR81823

5. biotin-carboxyl-carrier-protein:carbon-dioxide ligase (ADP-forming)
   Holocarboxylase (biotin covalent bound to Lys residue of apoC) + ATP + Bicarbonate → ADP + Carboxybiotin-carboxyl-carrier protein + H+ + phosphate  (cytosol)
   Genes: (unknown gene and P800_RS04130 and unknown gene and P800_RS04135) or PYW33_RS15095

Genes: 981327.3.3064.peg, P800_RS04130, P800_RS04135, PYW33_RS15095, 981327.3.1102.peg, 981327.3.3073.peg, 981327.3.3052.peg

Subsystem: Biotin metabolism